One subsystem of KBase model GCF_000017305.1, a genome-scale metabolic model of Kineococcus radiotolerans SRS30216 = ATCC BAA-149: 8 reactions and 18 genes.
The model file names no subsystems; reactions are grouped by the subsystem or pathway that their identifiers have in BiGG, VMH, KEGG or MetaCyc, so a group may be only a fragment of its pathway.

reaction | equation | compartment | EC | gene rule | PMID
nitrite transport in via proton symport, reversible | H+ [extracellular space] + Nitrite [extracellular space] ⇌ H+ [cytosol] + Nitrite [cytosol] | several | - | KRAD_RS04425 and KRAD_RS15725 | -
Cadmium-translocating P-type ATPase | H2O [cytosol] + ATP [cytosol] + Cd2+ [cytosol] → ADP [cytosol] + Phosphate [cytosol] + H+ [cytosol] + Cd2+ [extracellular space] | several | 3.6.3.3, 3.6.3.46, 3.A.3.-.- | KRAD_RS16310 and KRAD_RS07200 and KRAD_RS21225 and KRAD_RS22650 and KRAD_RS23085 | -
phosphate-transporting ATPase | H2O [cytosol] + ATP [cytosol] + Phosphate [extracellular space] ⇌ ADP [cytosol] + 2 Phosphate [cytosol] + H+ [cytosol] | several | 3.6.3.27, 3.A.1.7.-, 7.3.2.1 | KRAD_RS06755 and KRAD_RS06760 and KRAD_RS06745 and KRAD_RS06750 | -
zinc transport via ABC system | H2O [cytosol] + ATP [cytosol] + Zn2+ [extracellular space] → ADP [cytosol] + Phosphate [cytosol] + Zn2+ [cytosol] + H+ [cytosol] | several | 3.A.1.15.-, 7.2.2.s | KRAD_RS09985 and KRAD_RS09975 and KRAD_RS15180 and KRAD_RS09980 | -
K(+)-importing ATPase | H2O [cytosol] + ATP [cytosol] + K+ [extracellular space] → ADP [cytosol] + Phosphate [cytosol] + H+ [cytosol] + K+ [cytosol] | several | 3.6.3.10, 3.6.3.12, 7.2.2.d | KRAD_RS06030 or KRAD_RS06035 or KRAD_RS06025 | -
ATP phosphohydrolase (ferric-ion-transporting) | H2O [cytosol] + ATP [cytosol] + fe3 [extracellular space] → ADP [cytosol] + Phosphate [cytosol] + H+ [cytosol] + fe3 [cytosol] | several | 3.6.3.30, 7.2.2.e | - | -
Mercury (Hg+2) ABC transporter | H2O [cytosol] + ATP [cytosol] + Hg2+ [cytosol] → ADP [cytosol] + Phosphate [cytosol] + H+ [cytosol] + Hg2+ [extracellular space] | several | - | KRAD_RS16310 and KRAD_RS07200 and KRAD_RS21225 and KRAD_RS22650 and KRAD_RS23085 | -
Hydrogen sulfide oxidation | Sulfate + H+ → 2 O2 + H2S | cytosol | - | - | -

Genes: KRAD_RS04425, KRAD_RS15725, KRAD_RS16310, KRAD_RS07200, KRAD_RS21225, KRAD_RS22650, KRAD_RS23085, KRAD_RS06755, KRAD_RS06760, KRAD_RS06745, KRAD_RS06750, KRAD_RS09985, KRAD_RS09975, KRAD_RS15180, KRAD_RS09980, KRAD_RS06030, KRAD_RS06035, KRAD_RS06025

Subsystem: Inorganic Ion Transport and Metabolism